# Teichoic acid biosynthesis - Enterobacter hormaechei NCTC 9394
KEGG pathway eclo00552
Organism: Enterobacter hormaechei NCTC 9394 (Prokaryotes > Bacteria > Enterobacteria > Enterobacter)
Genes are placed on KEGG's reference pathway by orthology. The organism may not use every step.
Class: Metabolism > Glycan biosynthesis and metabolism

Teichoic acids (TAs) are a class of cell surface glycopolymers found in the cell wall of Gram-positive bacteria. They are anionic polymers consisting of glycerol phosphate (GroP) or ribitol phosphate (RboP) repeat units linked by phosphodiester bonds. There are two types of teichoic acids: wall teichoic acid (WTA), which is attached to peptidoglycan by a disaccharide linkage unit, and lipoteichoic acid (LTA), which is attached to the plasma membrane by the Glc-DAG anchor. The repat units of both WTA and LTA may further be modified by glycosyl residues and/or D-alanine esters, generating structural variations.

Reactions
* di-trans,poly-cis-Undecaprenyl diphosphate => di-trans,poly-cis-Undecaprenyl phosphate. di-trans,poly-cis-Undecaprenyl diphosphate + H2O <=> di-trans,poly-cis-Undecaprenyl phosphate + Orthophosphate (R05627, EC 3.6.1.27). Catalysed by undecaprenyl-diphosphatase: ENC_32970; undecaprenyl-diphosphatase: ENC_18710.
